Methylglyoxal Metabolism in Rahnella aquatilis HX2
Subsystem of EMBL GEMs Rahnella aquatilis HX2, a genome-scale metabolic model of Rahnella aquatilis HX2. It holds 6 reactions and 11 genes.
The model file names no subsystems; reactions are grouped by the subsystem or pathway that their identifiers have in BiGG, VMH, KEGG or MetaCyc, so a group may be only a fragment of its pathway.

1. Methylglyoxal synthase (MGSA), EC 4.2.3.3
   Dihydroxyacetone phosphate → Methylglyoxal + Phosphate  (cytosol)
   Genes: WP_013574404.1 or WP_013574881.1 (can also be spontaneous)

2. Aldose reductase (methylglyoxal) (ALR2), EC 1.1.1.-
   H+ + Methylglyoxal + NADPH → Acetol + NADP+  (cytosol)
   Genes: WP_013573974.1 or WP_013574093.1 or WP_013574243.1 or WP_013575360.1 or WP_015689497.1

3. D-Lactaldehyde:NAD+ 1-oxidoreductase (LALDO2x), EC 1.1.1.79
   H+ + Methylglyoxal + NADH → D-Lactaldehyde + NAD+  (cytosol)
   Genes: WP_013575258.1

4. Lacaldehyde reductase (R-propane-1,2-diol forming) (LCARR), EC 1.1.1.77
   H+ + D-Lactaldehyde + NADH ⇌ (R)-Propane-1,2-diol + NAD+  (cytosol)

5. Lactoylglutathione lyase (LGTHL), EC 4.4.1.5
   Reduced glutathione + Methylglyoxal → (R)-S-Lactoylglutathione  (cytosol)
   Genes: WP_013576081.1

6. Hydroxyacylglutathione hydrolase (GLYOX), EC 3.1.2.6
   H2O + (R)-S-Lactoylglutathione → Reduced glutathione + H+ + D-Lactate  (cytosol)
   Genes: WP_013574248.1 or WP_013574852.1

Genes: WP_013573974.1, WP_013574093.1, WP_013574243.1, WP_013575360.1, WP_015689497.1, WP_013574248.1, WP_013574852.1, WP_013575258.1, WP_013576081.1, WP_013574404.1, WP_013574881.1